pyrimidine ribonucleosides salvage II in Faecalibacterium taiwanense
Subsystem of faecalibacterium_taiwanense (brovolia/bacmodel), a genome-scale metabolic model of Faecalibacterium taiwanense. It holds 5 reactions and 2 genes.

1. Cytidine aminohydrolase (rxn01368_c0), EC 3.5.4.5
   H2O + H+ + Cytidine => NH3 + Uridine  (cytosol)

2. Uridine ribohydrolase (rxn00797_c0), EC 3.2.2.3
   H2O + Uridine <=> Uracil + D-Ribose  (cytosol)
   Genes: scaffold4_size319973_109 or scaffold6_size222276_74

3. Uridine ribohydrolase (rxn15118_c0), EC 3.2.2.3
   H2O + Uridine <=> Uracil + beta-D-Ribofuranose  (cytosol)
   Genes: scaffold4_size319973_109 or scaffold6_size222276_74

4. Deoxycytidine aminohydrolase (rxn01800_c0), EC 3.5.4.5
   H2O + H+ + Deoxycytidine => NH3 + Deoxyuridine  (cytosol)

5. 5'-deoxy-5-fluorocytidine aminohydrolase (rxn11749_c0), EC 3.5.4.5
   H2O + H+ + 5'-Deoxy-5-fluorocytidine => NH3 + Doxifluridine  (cytosol)

Genes: scaffold4_size319973_109, scaffold6_size222276_74